Psychrobacter_sp__A36_bc80__testmultiplegenomes_RAST_fbamodel_SEED_model (TheMEMOLab/SalmonMicrobialGenomeAtlas_SMGA): Synthesis and degradation of ketone bodies
Organism: Psychrobacter sp.
3 reactions and 5 genes.
The model file names no subsystems; reactions are grouped by the subsystem or pathway that their identifiers have in BiGG, VMH, KEGG or MetaCyc, so a group may be only a fragment of its pathway.

reaction | equation | compartment | EC | gene rule | PMID
rxn00992_c0: 3 Hydroxybutanoate NAD plus oxidoreductase | NAD + (R)-3-Hydroxybutanoate <=> NADH + H+ + Acetoacetate | cytosol_0 | 1.1.1.30 | Psychrobacter_sp._A36_bc80__testmultiplegenomes.RAST.CDS.3273 or Psychrobacter_sp._A36_bc80__testmultiplegenomes.RAST.CDS.3274 | -
rxn00290_c0: succinyl CoA acetoacetate CoA transferase | Succinyl-CoA + Acetoacetate <=> Succinate + Acetoacetyl-CoA | cytosol_0 | 2.8.3.5 | Psychrobacter_sp._A36_bc80__testmultiplegenomes.RAST.CDS.3275 or Psychrobacter_sp._A36_bc80__testmultiplegenomes.RAST.CDS.3276 | -
rxn00991_c0: S 3 hydroxy 3 methylglutaryl CoA acetoacetate lyase acetyl CoA forming | HMG-CoA <=> Acetyl-CoA + Acetoacetate | cytosol_0 | 4.1.3.4 | Psychrobacter_sp._A36_bc80__testmultiplegenomes.RAST.CDS.99 | -